Pentose phosphate pathway in Xylella fastidiosa (strain Temecula1 / ATCC 700964)
Subsystem of Path2Models BMID000000141056, a genome-scale metabolic model of Xylella fastidiosa (strain Temecula1 / ATCC 700964). It holds 22 reactions and 29 genes.
The model assigns no subsystems; reactions are grouped by the KEGG pathway of their KEGG reaction, so a group may be only a fragment of its pathway. Arrows are two-way because the pipeline did not curate directions.

1. D-fructose-1,6-bisphosphate D-glyceraldehyde-3-phosphate-lyase (glycerone-phosphate-forming), EC 4.1.2.13
   D-fructofuranose 1,6-bisphosphate(4-) ⇌ D-glyceraldehyde 3-phosphate + glycerone phosphate  (intracellular)
   Genes: PD1845 or MetaCyc_GIX4_1845_MONOMER

2. 2-dehydro-3-deoxy-D-gluconate-6-phosphate D-glyceraldehyde-3-phosphate-lyase, EC 4.1.2.-, 4.1.2.14
   pyruvate + D-glyceraldehyde 3-phosphate ⇌ 2-dehydro-3-deoxy-6-phosphonato-D-gluconate(3-)  (intracellular)
   Genes: PD0342 or MetaCyc_GIX4_342_MONOMER

3. 6-Phospho-D-gluconate hydro-lyase(2-dehydro-3-deoxy-6-phospho-D-gluconate-forming), EC 4.2.1.12
   H2O + 2-dehydro-3-deoxy-6-phosphonato-D-gluconate(3-) ⇌ 6-phosphonatooxy-D-gluconate  (intracellular)
   Genes: PD0343 or MetaCyc_GIX4_343_MONOMER

4. 6-Phospho-D-glucono-1,5-lactone lactonohydrolase, EC 3.1.1.31
   H2O + 6-O-phosphono-D-glucono-1,5-lactone ⇌ H(+) + 6-phosphonatooxy-D-gluconate  (intracellular)
   Genes: PD0344 or MetaCyc_GIX4_344_MONOMER

5. 6-phospho-D-gluconate:NADP+ 2-oxidoreductase (decarboxylating), EC 1.1.1.-, 1.1.1.44
   CO(2) + D-ribulose 5-phosphate(2-) + NADPH ⇌ 6-phosphonatooxy-D-gluconate + NADP(+)  (intracellular)

6. D-glucose-6-phosphate:NADP+ 1-oxidoreductase, EC 1.1.1.49
   H(+) + 6-O-phosphono-D-glucono-1,5-lactone + NADPH ⇌ NADP(+) + beta-D-glucose 6-phosphate(2-)  (intracellular)
   Genes: PD0346 or MetaCyc_GIX4_346_MONOMER

7. alpha-D-Glucose 6-phosphate ketol-isomerase, EC 5.1.3.15, 5.3.1.9
   alpha-D-glucose 6-phosphate(2-) ⇌ beta-D-glucose 6-phosphate(2-)  (intracellular)
   Genes: PD0190 or PD1306

8. D-glyceraldehyde 3-phosphate:NADP+ oxidoreductase, EC 1.2.1.9
   H2O + NADP(+) + D-glyceraldehyde 3-phosphate ⇌ 2 H(+) + 3-phospho-D-glycerate + NADPH  (intracellular)
   Genes: MetaCyc_GIX4_1626_MONOMER

9. Sedoheptulose-7-phosphate:D-glyceraldehyde-3-phosphate glycolaldehyde transferase, EC 2.2.1.1
   sedoheptulose 7-phosphate(2-) + D-glyceraldehyde 3-phosphate ⇌ D-xylulose 5-phosphate(2-) + D-ribose 5-phosphate  (intracellular)
   Genes: PD0861 or MetaCyc_GIX4_861_MONOMER

10. ATP:D-ribose-5-phosphate diphosphotransferase, EC 2.7.6.1
   H(+) + AMP + 5-phosphoribosyl diphosphate ⇌ ATP + D-ribose 5-phosphate  (intracellular)
   Genes: PD2016 or MetaCyc_GIX4_2016_MONOMER

11. ATP:D-ribose 5-phosphotransferase, EC 2.7.1.15
   H(+) + ADP + D-ribose 5-phosphate ⇌ ATP + beta-D-ribose  (intracellular)
   Genes: PD1698

12. D-ribose-5-phosphate aldose-ketose-isomerase, EC 5.3.1.20, 5.3.1.6
   D-ribulose 5-phosphate(2-) ⇌ D-ribose 5-phosphate  (intracellular)
   Genes: PD0797 or MetaCyc_GIX4_797_MONOMER

13. D-Ribose 1,5-phosphomutase, EC 5.4.2.2, 5.4.2.7
   alpha-D-ribose 1-phosphate(2-) ⇌ D-ribose 5-phosphate  (intracellular)
   Genes: PD0120 or PD0213

14. D-Ribulose-5-phosphate 3-epimerase, EC 5.1.3.1
   D-xylulose 5-phosphate(2-) ⇌ D-ribulose 5-phosphate(2-)  (intracellular)
   Genes: PD0168 or MetaCyc_GIX4_168_MONOMER

15. D-Fructose 6-phosphate:D-glyceraldehyde-3-phosphate glycolaldehyde transferase, EC 2.2.1.1
   D-xylulose 5-phosphate(2-) + D-erythrose 4-phosphate(2-) ⇌ D-glyceraldehyde 3-phosphate + beta-D-fructofuranose 6-phosphate(2-)  (intracellular)
   Genes: PD0861 or MetaCyc_GIX4_861_MONOMER

16. sedoheptulose-7-phosphate:D-glyceraldehyde-3-phosphate glyceronetransferase, EC 2.2.1.2
   D-erythrose 4-phosphate(2-) + beta-D-fructofuranose 6-phosphate(2-) ⇌ sedoheptulose 7-phosphate(2-) + D-glyceraldehyde 3-phosphate  (intracellular)

17. ATP:D-fructose-6-phosphate 1-phosphotransferase, EC 2.7.1.11
   H(+) + D-fructofuranose 1,6-bisphosphate(4-) + ADP ⇌ ATP + beta-D-fructofuranose 6-phosphate(2-)  (intracellular)
   Genes: PD0221 or MetaCyc_GIX4_221_MONOMER

18. alpha-D-Glucose 6-phosphate ketol-isomerase, EC 5.3.1.9
   beta-D-fructofuranose 6-phosphate(2-) ⇌ alpha-D-glucose 6-phosphate(2-)  (intracellular)
   Genes: PD0190 or MetaCyc_GIX4_190_MONOMER

19. D-Fructose-1,6-bisphosphate 1-phosphohydrolase, EC 3.1.3.11
   H2O + D-fructofuranose 1,6-bisphosphate(4-) ⇌ beta-D-fructofuranose 6-phosphate(2-) + phosphate  (intracellular)
   Genes: PD0221

20. ADP:D-fructose-6-phosphate 1-phosphotransferase, EC 2.7.1.146
   H(+) + AMP + D-fructofuranose 1,6-bisphosphate(4-) ⇌ ADP + beta-D-fructofuranose 6-phosphate(2-)  (intracellular)
   Genes: PD0221

21. R02750, EC 2.7.1.15
   H(+) + 2-deoxy-D-ribofuranose 5-phosphate(2-) + ADP ⇌ ATP + Deoxyribose  (intracellular)
   Genes: PD1698

22. D-Glucono-1,5-lactone lactonohydrolase, EC 3.1.1.17
   H2O + D-glucono-1,5-lactone ⇌ H(+) + D-gluconate  (intracellular)
   Genes: PD0548 or MetaCyc_GIX4_548_MONOMER

Genes: PD1845, MetaCyc_GIX4_1845_MONOMER, PD0221, MetaCyc_GIX4_221_MONOMER, PD0190, MetaCyc_GIX4_190_MONOMER, PD1306, PD0342, MetaCyc_GIX4_342_MONOMER, PD1698, PD2016, MetaCyc_GIX4_2016_MONOMER, PD0861, MetaCyc_GIX4_861_MONOMER, PD0797, MetaCyc_GIX4_797_MONOMER, PD0168, MetaCyc_GIX4_168_MONOMER, PD0344, MetaCyc_GIX4_344_MONOMER, PD0346, MetaCyc_GIX4_346_MONOMER, PD0343, MetaCyc_GIX4_343_MONOMER, PD0548, MetaCyc_GIX4_548_MONOMER, PD0120, PD0213, MetaCyc_GIX4_1626_MONOMER